Pathway: Fatty acid metabolism - Thermochromatium tepidum
KEGG pathway ttp01212
Organism: Thermochromatium tepidum (Prokaryotes > Bacteria > other Gammaproteobacteria > Thermochromatium)
The steps and any description are KEGG's general ones. This genome's genes are matched to them by orthology.
Class: Pathway map

Fatty acid biosynthesis, elongation (module M00083, complete in this genome):
(1) Acetyl-[acyl-carrier protein] + Malonyl-[acyl-carrier protein] => Acetoacetyl-[acp]. Acetyl-[acyl-carrier protein] + Malonyl-[acyl-carrier protein] <=> Acetoacetyl-[acp] + CO2 + Acyl-carrier protein (R04355, EC 2.3.1.179). Catalysed by 3-oxoacyl-[acyl-carrier-protein] synthase II: fabF (E6P07_09030).
(2) Acetoacetyl-[acp] => (3R)-3-Hydroxybutanoyl-[acyl-carrier protein]. (3R)-3-Hydroxybutanoyl-[acyl-carrier protein] + NADP+ <=> Acetoacetyl-[acp] + NADPH + H+ (R04533, EC 1.1.1.100). Catalysed by 3-oxoacyl-[acyl-carrier protein] reductase: fabG (E6P07_09040), E6P07_09195.
(3) (3R)-3-Hydroxybutanoyl-[acyl-carrier protein] => But-2-enoyl-[acyl-carrier protein]. (3R)-3-Hydroxybutanoyl-[acyl-carrier protein] <=> But-2-enoyl-[acyl-carrier protein] + H2O (R04428, EC 4.2.1.59). Catalysed by 3-hydroxyacyl-[acyl-carrier protein] dehydratase / trans-2-decenoyl-[acyl-carrier protein] isomerase: fabA (E6P07_09700); 3-hydroxyacyl-[acyl-carrier-protein] dehydratase: fabZ (E6P07_00050).
(4) But-2-enoyl-[acyl-carrier protein] => Butyryl-[acp]. Butyryl-[acp] + NAD+ <=> But-2-enoyl-[acyl-carrier protein] + NADH + H+ (R04429, EC 1.3.1.9). Catalysed by enoyl-[acyl-carrier protein] reductase I: E6P07_08080. Alternatively: Butyryl-[acp] + NADP+ <=> But-2-enoyl-[acyl-carrier protein] + NADPH + H+ (R04430, EC 1.3.1.10). Catalysed by enoyl-[acyl-carrier protein] reductase I: E6P07_08080.
(5) Butyryl-[acp] + Malonyl-[acyl-carrier protein] => 3-Oxohexanoyl-[acp]. Butyryl-[acp] + Malonyl-[acyl-carrier protein] <=> 3-Oxohexanoyl-[acp] + CO2 + Acyl-carrier protein (R04952, EC 2.3.1.179). Catalysed by 3-oxoacyl-[acyl-carrier-protein] synthase II: fabF.
(6) 3-Oxohexanoyl-[acp] => (3R)-3-Hydroxyhexanoyl-[acyl-carrier protein]. (3R)-3-Hydroxyhexanoyl-[acyl-carrier protein] + NADP+ <=> 3-Oxohexanoyl-[acp] + NADPH + H+ (R04953, EC 1.1.1.100). Catalysed by 3-oxoacyl-[acyl-carrier protein] reductase: fabG, E6P07_09195.
(7) (3R)-3-Hydroxyhexanoyl-[acyl-carrier protein] => trans-Hex-2-enoyl-[acp]. (3R)-3-Hydroxyhexanoyl-[acyl-carrier protein] <=> trans-Hex-2-enoyl-[acp] + H2O (R04954, EC 4.2.1.59). Catalysed by 3-hydroxyacyl-[acyl-carrier protein] dehydratase / trans-2-decenoyl-[acyl-carrier protein] isomerase: fabA; 3-hydroxyacyl-[acyl-carrier-protein] dehydratase: fabZ.
(8) trans-Hex-2-enoyl-[acp] => Hexanoyl-[acp]. Hexanoyl-[acp] + NAD+ <=> trans-Hex-2-enoyl-[acp] + NADH + H+ (R04955, EC 1.3.1.9). Catalysed by enoyl-[acyl-carrier protein] reductase I: E6P07_08080. Alternatively: Hexanoyl-[acp] + NADP+ <=> trans-Hex-2-enoyl-[acp] + NADPH + H+ (R04956, EC 1.3.1.10). Catalysed by enoyl-[acyl-carrier protein] reductase I: E6P07_08080.
(9) Hexanoyl-[acp] + Malonyl-[acyl-carrier protein] => 3-Oxooctanoyl-[acp]. Hexanoyl-[acp] + Malonyl-[acyl-carrier protein] <=> 3-Oxooctanoyl-[acp] + CO2 + Acyl-carrier protein (R04957, EC 2.3.1.179). Catalysed by 3-oxoacyl-[acyl-carrier-protein] synthase II: fabF.
(10) 3-Oxooctanoyl-[acp] => (3R)-3-Hydroxyoctanoyl-[acyl-carrier protein]. (3R)-3-Hydroxyoctanoyl-[acyl-carrier protein] + NADP+ <=> 3-Oxooctanoyl-[acp] + NADPH + H+ (R04536, EC 1.1.1.100). Catalysed by 3-oxoacyl-[acyl-carrier protein] reductase: fabG, E6P07_09195.
(11) (3R)-3-Hydroxyoctanoyl-[acyl-carrier protein] => trans-Oct-2-enoyl-[acp]. (3R)-3-Hydroxyoctanoyl-[acyl-carrier protein] <=> trans-Oct-2-enoyl-[acp] + H2O (R04537, EC 4.2.1.59). Catalysed by 3-hydroxyacyl-[acyl-carrier protein] dehydratase / trans-2-decenoyl-[acyl-carrier protein] isomerase: fabA; 3-hydroxyacyl-[acyl-carrier-protein] dehydratase: fabZ.
(12) trans-Oct-2-enoyl-[acp] => Octanoyl-[acp]. Octanoyl-[acp] + NAD+ <=> trans-Oct-2-enoyl-[acp] + NADH + H+ (R04958, EC 1.3.1.9). Catalysed by enoyl-[acyl-carrier protein] reductase I: E6P07_08080. Alternatively: Octanoyl-[acp] + NADP+ <=> trans-Oct-2-enoyl-[acp] + NADPH + H+ (R04959, EC 1.3.1.10). Catalysed by enoyl-[acyl-carrier protein] reductase I: E6P07_08080.
(13) Octanoyl-[acp] + Malonyl-[acyl-carrier protein] => 3-Oxodecanoyl-[acp]. Octanoyl-[acp] + Malonyl-[acyl-carrier protein] <=> 3-Oxodecanoyl-[acp] + CO2 + Acyl-carrier protein (R04960, EC 2.3.1.179). Catalysed by 3-oxoacyl-[acyl-carrier-protein] synthase II: fabF.
(14) 3-Oxodecanoyl-[acp] => (3R)-3-Hydroxydecanoyl-[acyl-carrier protein]. (3R)-3-Hydroxydecanoyl-[acyl-carrier protein] + NADP+ <=> 3-Oxodecanoyl-[acp] + NADPH (R04534, EC 1.1.1.100). Catalysed by 3-oxoacyl-[acyl-carrier protein] reductase: fabG, E6P07_09195.
(15) (3R)-3-Hydroxydecanoyl-[acyl-carrier protein] => trans-Dec-2-enoyl-[acp]. (3R)-3-Hydroxydecanoyl-[acyl-carrier protein] <=> trans-Dec-2-enoyl-[acp] + H2O (R04535, EC 4.2.1.59). Catalysed by 3-hydroxyacyl-[acyl-carrier protein] dehydratase / trans-2-decenoyl-[acyl-carrier protein] isomerase: fabA; 3-hydroxyacyl-[acyl-carrier-protein] dehydratase: fabZ.
(16) trans-Dec-2-enoyl-[acp] => Decanoyl-[acp]. Decanoyl-[acp] + NAD+ <=> trans-Dec-2-enoyl-[acp] + NADH + H+ (R04961, EC 1.3.1.9). Catalysed by enoyl-[acyl-carrier protein] reductase I: E6P07_08080. Alternatively: Decanoyl-[acp] + NADP+ <=> trans-Dec-2-enoyl-[acp] + NADPH + H+ (R04962, EC 1.3.1.10). Catalysed by enoyl-[acyl-carrier protein] reductase I: E6P07_08080.
(17) Decanoyl-[acp] + Malonyl-[acyl-carrier protein] => 3-Oxododecanoyl-[acp]. Decanoyl-[acp] + Malonyl-[acyl-carrier protein] <=> 3-Oxododecanoyl-[acp] + CO2 + Acyl-carrier protein (R04963, EC 2.3.1.179). Catalysed by 3-oxoacyl-[acyl-carrier-protein] synthase II: fabF.
(18) 3-Oxododecanoyl-[acp] => (3R)-3-Hydroxydodecanoyl-[acyl-carrier protein]. (3R)-3-Hydroxydodecanoyl-[acyl-carrier protein] + NADP+ <=> 3-Oxododecanoyl-[acp] + NADPH + H+ (R04964, EC 1.1.1.100). Catalysed by 3-oxoacyl-[acyl-carrier protein] reductase: fabG, E6P07_09195.
(19) (3R)-3-Hydroxydodecanoyl-[acyl-carrier protein] => trans-Dodec-2-enoyl-[acp]. (3R)-3-Hydroxydodecanoyl-[acyl-carrier protein] <=> trans-Dodec-2-enoyl-[acp] + H2O (R04965, EC 4.2.1.59). Catalysed by 3-hydroxyacyl-[acyl-carrier protein] dehydratase / trans-2-decenoyl-[acyl-carrier protein] isomerase: fabA; 3-hydroxyacyl-[acyl-carrier-protein] dehydratase: fabZ.
(20) trans-Dodec-2-enoyl-[acp] => Dodecanoyl-[acyl-carrier protein]. Dodecanoyl-[acyl-carrier protein] + NAD+ <=> trans-Dodec-2-enoyl-[acp] + NADH + H+ (R04724, EC 1.3.1.9). Catalysed by enoyl-[acyl-carrier protein] reductase I: E6P07_08080. Alternatively: Dodecanoyl-[acyl-carrier protein] + NADP+ <=> trans-Dodec-2-enoyl-[acp] + NADPH + H+ (R04725, EC 1.3.1.10). Catalysed by enoyl-[acyl-carrier protein] reductase I: E6P07_08080.
(21) Dodecanoyl-[acyl-carrier protein] + Malonyl-[acyl-carrier protein] => 3-Oxotetradecanoyl-[acp]. Dodecanoyl-[acyl-carrier protein] + Malonyl-[acyl-carrier protein] <=> 3-Oxotetradecanoyl-[acp] + CO2 + Acyl-carrier protein (R04726, EC 2.3.1.179). Catalysed by 3-oxoacyl-[acyl-carrier-protein] synthase II: fabF.
(22) 3-Oxotetradecanoyl-[acp] => (3R)-3-Hydroxytetradecanoyl-[acyl-carrier protein]. (3R)-3-Hydroxytetradecanoyl-[acyl-carrier protein] + NADP+ <=> 3-Oxotetradecanoyl-[acp] + NADPH + H+ (R04566, EC 1.1.1.100). Catalysed by 3-oxoacyl-[acyl-carrier protein] reductase: fabG, E6P07_09195.
(23) (3R)-3-Hydroxytetradecanoyl-[acyl-carrier protein] => trans-Tetradec-2-enoyl-[acp]. (3R)-3-Hydroxytetradecanoyl-[acyl-carrier protein] <=> trans-Tetradec-2-enoyl-[acp] + H2O (R04568, EC 4.2.1.59). Catalysed by 3-hydroxyacyl-[acyl-carrier protein] dehydratase / trans-2-decenoyl-[acyl-carrier protein] isomerase: fabA; 3-hydroxyacyl-[acyl-carrier-protein] dehydratase: fabZ.
(24) trans-Tetradec-2-enoyl-[acp] => Tetradecanoyl-[acp]. Tetradecanoyl-[acp] + NAD+ <=> trans-Tetradec-2-enoyl-[acp] + NADH + H+ (R04966, EC 1.3.1.9). Catalysed by enoyl-[acyl-carrier protein] reductase I: E6P07_08080. Alternatively: Tetradecanoyl-[acp] + NADP+ <=> trans-Tetradec-2-enoyl-[acp] + NADPH + H+ (R04967, EC 1.3.1.10). Catalysed by enoyl-[acyl-carrier protein] reductase I: E6P07_08080.
(25) Tetradecanoyl-[acp] + Malonyl-[acyl-carrier protein] => 3-Oxohexadecanoyl-[acp]. Tetradecanoyl-[acp] + Malonyl-[acyl-carrier protein] <=> 3-Oxohexadecanoyl-[acp] + CO2 + Acyl-carrier protein (R04968, EC 2.3.1.179). Catalysed by 3-oxoacyl-[acyl-carrier-protein] synthase II: fabF.
(26) 3-Oxohexadecanoyl-[acp] => (3R)-3-Hydroxypalmitoyl-[acyl-carrier protein]. (3R)-3-Hydroxypalmitoyl-[acyl-carrier protein] + NADP+ <=> 3-Oxohexadecanoyl-[acp] + NADPH + H+ (R04543, EC 1.1.1.100). Catalysed by 3-oxoacyl-[acyl-carrier protein] reductase: fabG, E6P07_09195.
(27) (3R)-3-Hydroxypalmitoyl-[acyl-carrier protein] => trans-Hexadec-2-enoyl-[acp]. (3R)-3-Hydroxypalmitoyl-[acyl-carrier protein] <=> trans-Hexadec-2-enoyl-[acp] + H2O (R04544, EC 4.2.1.59). Catalysed by 3-hydroxyacyl-[acyl-carrier protein] dehydratase / trans-2-decenoyl-[acyl-carrier protein] isomerase: fabA; 3-hydroxyacyl-[acyl-carrier-protein] dehydratase: fabZ.
(28) trans-Hexadec-2-enoyl-[acp] => Hexadecanoyl-[acp]. Hexadecanoyl-[acp] + NAD+ <=> trans-Hexadec-2-enoyl-[acp] + NADH + H+ (R04969, EC 1.3.1.9). Catalysed by enoyl-[acyl-carrier protein] reductase I: E6P07_08080. Alternatively: Hexadecanoyl-[acp] + NADP+ <=> trans-Hexadec-2-enoyl-[acp] + NADPH + H+ (R04970, EC 1.3.1.10). Catalysed by enoyl-[acyl-carrier protein] reductase I: E6P07_08080.

Fatty acid biosynthesis, initiation (module M00082, complete in this genome):
(1) Acetyl-CoA => Malonyl-CoA. ATP + Acetyl-CoA + HCO3- <=> ADP + Orthophosphate + Malonyl-CoA (R00742, EC 6.4.1.2). Catalysed by acetyl-CoA carboxylase, biotin carboxylase subunit: accC (E6P07_09115); acetyl-CoA carboxylase carboxyl transferase subunit alpha: E6P07_12310; acetyl-CoA carboxylase carboxyl transferase subunit beta: E6P07_06615; acetyl-CoA carboxylase biotin carboxyl carrier protein: E6P07_09120.
(2) Malonyl-CoA => Malonyl-[acyl-carrier protein]. Malonyl-CoA + Acyl-carrier protein <=> CoA + Malonyl-[acyl-carrier protein] (R01626, EC 2.3.1.39). Catalysed by [acyl-carrier-protein] S-malonyltransferase: fabD (E6P07_09045).
(3) From the substrate of step 1: Acetyl-CoA => Acetyl-[acyl-carrier protein]. Reaction R01624. No gene is listed for this step.
(4) Acetyl-[acyl-carrier protein] + Malonyl-[acyl-carrier protein] => Acetoacetyl-[acp]. Reaction R04355 (fabF), as in step 1 of module M00083.
- Alternative to steps 3-4: Acetyl-CoA + Malonyl-[acyl-carrier protein] => Acetoacetyl-[acp]. Acetyl-CoA + Malonyl-[acyl-carrier protein] <=> Acetoacetyl-[acp] + CoA + CO2 (R10707, EC 2.3.1.180). Catalysed by 3-oxoacyl-[acyl-carrier-protein] synthase III: fabH (E6P07_09050).

Further reactions:
- 3-Oxohexanoyl-CoA <=> Butanoyl-CoA + Acetyl-CoA. Acetyl-CoA + Butanoyl-CoA <=> CoA + 3-Oxohexanoyl-CoA (R01177, EC 2.3.1.9). Catalysed by acetyl-CoA C-acetyltransferase: E6P07_09800.
- Acetoacetyl-CoA <=> Acetyl-CoA. 2 Acetyl-CoA <=> CoA + Acetoacetyl-CoA (R00238, EC 2.3.1.9). Catalysed by acetyl-CoA C-acetyltransferase: E6P07_09800.
- Hexadecanoic acid => Palmitoyl-CoA. ATP + Hexadecanoic acid + CoA <=> AMP + Palmitoyl-CoA + Diphosphate (R01280, EC 6.2.1.3). Catalysed by long-chain-fatty-acid---CoA ligase: E6P07_05985.
- Hexadecanoyl-[acp] => 3-Oxostearoyl-[acp]. Hexadecanoyl-[acp] + Malonyl-[acyl-carrier protein] <=> 3-Oxostearoyl-[acp] + Acyl-carrier protein + CO2 (R07762, EC 2.3.1.179). Catalysed by 3-oxoacyl-[acyl-carrier-protein] synthase II: fabF.
- 3-Oxostearoyl-[acp] => (3R)-3-Hydroxyoctadecanoyl-[acyl-carrier protein]. 3-Oxostearoyl-[acp] + NADPH + H+ <=> (3R)-3-Hydroxyoctadecanoyl-[acyl-carrier protein] + NADP+ (R07763, EC 1.1.1.100). Catalysed by 3-oxoacyl-[acyl-carrier protein] reductase: fabG, E6P07_09195.
- (3R)-3-Hydroxyoctadecanoyl-[acyl-carrier protein] => (2E)-Octadecenoyl-[acp]. (3R)-3-Hydroxyoctadecanoyl-[acyl-carrier protein] <=> (2E)-Octadecenoyl-[acp] + H2O (R07764, EC 2.3.1.-, 4.2.1.-). Catalysed by 3-hydroxyacyl-[acyl-carrier-protein] dehydratase: fabZ.
- (2E)-Octadecenoyl-[acp] => Octadecanoyl-[acyl-carrier protein]. (2E)-Octadecenoyl-[acp] + NADH + H+ <=> Octadecanoyl-[acyl-carrier protein] + NAD+ (R07765, EC 1.3.1.9). Catalysed by enoyl-[acyl-carrier protein] reductase I: E6P07_08080.

Modules complete in this genome:
- beta-Oxidation, acyl-CoA synthesis (M00086)
- Fatty acid biosynthesis, initiation (M00082)
- Fatty acid biosynthesis, elongation (M00083)
